Drug metabolism - other enzymes - Canis lupus dingo (dingo)
KEGG pathway clud00983
Organism: Canis lupus dingo (dingo) (Eukaryotes > Animals > Mammals > Carnivora)
Derived from the reference map by orthology, which does not show that the pathway is active here.
Class: Metabolism > Xenobiotics biodegradation and metabolism

Reactions:
Capecitabine (JAN/USP/INN) => 5'-Deoxy-5-fluorocytidine. Capecitabine + H2O <=> 5'-Deoxy-5-fluorocytidine + 1-Pentanol + CO2 (R08220, EC 3.1.1.1). Catalysed by carboxylesterase 1: CES1 (112660181); carboxylesterase 2: CES2 (112646465).
5'-Deoxy-5-fluorocytidine => Doxifluridine (JP19/INN). 5'-Deoxy-5-fluorocytidine + H2O <=> 5'-Deoxy-5-fluorouridine + Ammonia (R08221, EC 3.5.4.5). Catalysed by cytidine deaminase: CDA (112660317).
Fluorouracil (JP19/USP/INN) => 5,6-Dihydro-5-fluorouracil. 5-FU + NADPH + H+ <=> 5,6-Dihydro-5-fluorouracil + NADP+ (R08226, EC 1.3.1.2). Catalysed by dihydropyrimidine dehydrogenase (NADP+): DPYD (112640799).
5,6-Dihydro-5-fluorouracil => alpha-Fluoro-beta-ureidopropionic acid. 5,6-Dihydro-5-fluorouracil + H2O <=> alpha-Fluoro-beta-ureidopropionic acid (R08227, EC 3.5.2.2). Catalysed by dihydropyrimidinase: DPYS (112662056).
alpha-Fluoro-beta-ureidopropionic acid => alpha-Fluoro-beta-alanine. alpha-Fluoro-beta-ureidopropionic acid + H2O <=> alpha-Fluoro-beta-alanine + CO2 + Ammonia (R08228, EC 3.5.1.6). Catalysed by beta-ureidopropionase: UPB1 (112676912).
Fluorouracil (JP19/USP/INN) <=> 5-Fluorouridine. 5-FU + alpha-D-Ribose 1-phosphate <=> 5-Fluorouridine + Orthophosphate (R08229, EC 2.4.2.3). Catalysed by uridine phosphorylase: UPP1 (112661378).
5-Fluorouridine => 5-Fluorouridine monophosphate. 5-Fluorouridine + ATP <=> 5-Fluorouridine monophosphate + ADP (R08232, EC 2.7.1.48). Catalysed by uridine kinase: UCK1 (112677351), UCKL1 (112674291), UCK2 (112643082).
5-Fluorouridine monophosphate => 5-Fluorouridine diphosphate. ATP + 5-Fluorouridine monophosphate <=> ADP + 5-Fluorouridine diphosphate (R11891, EC 2.7.4.14). Catalysed by UMP-CMP kinase: CMPK1 (112642520).
5-Fluorouridine diphosphate => 5-Fluorodeoxyuridine diphosphate. 5-Fluorodeoxyuridine diphosphate + Thioredoxin disulfide + H2O <=> 5-Fluorouridine diphosphate + Thioredoxin (R11893, EC 1.17.4.1). Catalysed by ribonucleoside-diphosphate reductase subunit M1: RRM1 (112667484); ribonucleoside-diphosphate reductase subunit M2: RRM2B (112661977), RRM2 (112664844).
5-Fluorodeoxyuridine diphosphate => 5-Fluorodeoxyuridine triphosphate. ATP + 5-Fluorodeoxyuridine diphosphate <=> ADP + 5-Fluorodeoxyuridine triphosphate (R11895, EC 2.7.4.6). Catalysed by nucleoside-diphosphate kinase: 112655276, 112655277, NME3 (112679146), NME4 (112640635), NME6 (112665736), 112667415, 112641977, 112645653, 112646098, NME7 (112663030), 112657178, 112678922.
5-Fluorodeoxyuridine triphosphate => 5-Fluorodeoxyuridine monophosphate. 5-Fluorodeoxyuridine triphosphate + H2O <=> 5-Fluorodeoxyuridine monophosphate + Diphosphate (R11896, EC 3.6.1.23). Catalysed by dUTP diphosphatase: DUT (112675968).
5-Fluorodeoxyuridine monophosphate => 5-Fluorodeoxyuridine diphosphate. ATP + 5-Fluorodeoxyuridine monophosphate <=> ADP + 5-Fluorodeoxyuridine diphosphate (R11892, EC 2.7.4.14). Catalysed by UMP-CMP kinase: CMPK1.
5-Fluorouridine diphosphate => 5-Fluorouridine triphosphate. ATP + 5-Fluorouridine diphosphate <=> ADP + 5-Fluorouridine triphosphate (R11894, EC 2.7.4.6). Catalysed by nucleoside-diphosphate kinase: 112655276, 112655277, NME3, NME4, NME6, 112667415, 112641977, 112645653, 112646098, NME7, 112657178, 112678922.
Floxuridine (USP/INN) => 5-Fluorodeoxyuridine monophosphate. 5-Fluorodeoxyuridine + ATP <=> 5-Fluorodeoxyuridine monophosphate + ADP (R08233, EC 2.7.1.21). Catalysed by thymidine kinase: TK2 (112646451), TK1 (112672870).
Fluorouracil (JP19/USP/INN) => 5-Fluorouridine monophosphate. 5-FU + 5-Phospho-alpha-D-ribose 1-diphosphate <=> 5-Fluorouridine monophosphate + Diphosphate (R08231, EC 2.4.2.10). Catalysed by uridine monophosphate synthetase: UMPS (112676945).
Mercaptopurine (INN) => 6-Thiourate. 6-Mercaptopurine + 2 H2O + 2 Oxygen <=> 6-Thiourate + 2 Hydrogen peroxide (R08235, EC 1.17.3.2). Catalysed by xanthine dehydrogenase/oxidase: XDH (112664570).
Mercaptopurine (INN) => 6-Methylmercaptopurine. 6-Mercaptopurine + S-Adenosyl-L-methionine <=> 6-Methylmercaptopurine + S-Adenosyl-L-homocysteine (R08236, EC 2.1.1.67). Catalysed by thiopurine S-methyltransferase: TPMT (112657677).
6-Methylmercaptopurine => 6-Methylthiopurine 5'-monophosphate ribonucleotide. 6-Methylmercaptopurine + 5-Phospho-alpha-D-ribose 1-diphosphate <=> 6-Methylthiopurine 5'-monophosphate ribonucleotide + Diphosphate (R08238, EC 2.4.2.8). Catalysed by hypoxanthine phosphoribosyltransferase: HPRT1 (112649218), 112677204.
Mercaptopurine (INN) => 6-Thioinosine-5'-monophosphate. 6-Mercaptopurine + 5-Phospho-alpha-D-ribose 1-diphosphate <=> 6-Thioinosine-5'-monophosphate + Diphosphate (R08237, EC 2.4.2.8). Catalysed by hypoxanthine phosphoribosyltransferase: HPRT1, 112677204.
6-Thioinosine-5'-monophosphate => 6-Methylthiopurine 5'-monophosphate ribonucleotide. 6-Thioinosine-5'-monophosphate + S-Adenosyl-L-methionine <=> 6-Methylthiopurine 5'-monophosphate ribonucleotide + S-Adenosyl-L-homocysteine (R08239, EC 2.1.1.67). Catalysed by thiopurine S-methyltransferase: TPMT.
6-Thioinosine-5'-monophosphate => 6-Thioxanthine 5'-monophosphate. 6-Thioinosine-5'-monophosphate + NAD+ + H2O <=> 6-Thioxanthine 5'-monophosphate + NADH + H+ (R08240, EC 1.1.1.205). Catalysed by IMP dehydrogenase: IMPDH1 (112675051), IMPDH2 (112665768).
6-Thioxanthine 5'-monophosphate => 6-Thioguanosine monophosphate. 6-Thioxanthine 5'-monophosphate + ATP + L-Glutamine + H2O <=> 6-Thioguanosine monophosphate + AMP + Diphosphate + L-Glutamate (R08244, EC 6.3.5.2). Catalysed by GMP synthase (glutamine-hydrolysing): GMPS (112652496).
6-Thioguanosine monophosphate => 6-Methylthioguanosine monophosphate. 6-Thioguanosine monophosphate + S-Adenosyl-L-methionine <=> 6-Methylthioguanosine monophosphate + S-Adenosyl-L-homocysteine (R08246, EC 2.1.1.67). Catalysed by thiopurine S-methyltransferase: TPMT.
6-Mercaptopurine ribonucleoside triphosphate => 6-Thioinosine-5'-monophosphate. 6-Mercaptopurine ribonucleoside triphosphate + H2O <=> 6-Thioinosine-5'-monophosphate + Diphosphate (R08243, EC 3.6.1.66). Catalysed by XTP/dITP diphosphohydrolase: ITPA (112673675).
Tioguanine (INN) => 6-Thioguanosine monophosphate. Thioguanine + 5-Phospho-alpha-D-ribose 1-diphosphate <=> 6-Thioguanosine monophosphate + Diphosphate (R08245, EC 2.4.2.8). Catalysed by hypoxanthine phosphoribosyltransferase: HPRT1, 112677204.
N-Acetylisoniazid => Isonicotinic acid + Acetylhydrazine. N-Acetylisoniazid + H2O <=> Acetylhydrazine + Isonicotinic acid (R08249, EC 3.1.1.1). Catalysed by carboxylesterase 1: CES1.
Acetylhydrazine => Hepatotoxins. Acetylhydrazine + NADPH + H+ + Oxygen <=> Hepatotoxins + NADP+ + H2O (R11904, EC 1.14.14.-). Catalysed by cytochrome P450 family 2 subfamily E1: 112672552.
Hepatotoxins => R-S-Glutathione. Hepatotoxins + Glutathione <=> R-S-Glutathione (R11905, EC 2.5.1.18). Catalysed by glutathione S-transferase: MGST2 (112669304), GSTO2 (112672289), GSTO1 (112672290), 112640700, 112640701, 112641747, 112641749, MGST1 (112665448), 112641750, 112641753, MGST3 (112643079), 112676928, 112676929, 112676930, 112676931, 112676932, 125752420; glutathione S-transferase P: 112659403, 112659438, 112675097, 112664896, 112650671, 112653087, 112677108, 118353087.
Isoniazid (JP19/USP/INN) => Hydrazine + Isonicotinic acid. Isoniazid + H2O <=> Isonicotinic acid + Hydrazine (R08251, EC 3.1.1.1). Catalysed by carboxylesterase 1: CES1.
Irinotecan (INN) => SN-38. Irinotecan + H2O <=> SN-38 + 1,4'-Bipiperidine-1'-carboxylic acid (R08255, EC 3.1.1.1). Catalysed by carboxylesterase 1: CES1; carboxylesterase 2: CES2.
SN-38 => SN38 glucuronide. SN-38 + UDP-glucuronate <=> SN38 glucuronide + UDP (R08259, EC 2.4.1.17). Catalysed by glucuronosyltransferase: 112669926, 112652194, 112652195, 112652196, 112652197, 112652247, 112670065, 112642630, 125752150.
SN38 glucuronide => SN-38. SN38 glucuronide + H2O <=> SN-38 + D-Glucuronate (R08260, EC 3.2.1.31). Catalysed by beta-glucuronidase: GUSB (112646083).
NPC => SN-38. NPC + H2O <=> SN-38 + 4-Amino-1-piperidinecarboxylic acid (R08258, EC 3.1.1.1). Catalysed by carboxylesterase 1: CES1; carboxylesterase 2: CES2.
Isoniazid (JP19/USP/INN) => Isonicotinoyl radical. Isoniazid + Hydrogen peroxide <=> Isonicotinoyl radical + Diimine + 2 H2O (R11906, EC 1.11.2.2). Catalysed by myeloperoxidase: MPO (112655186).

Compounds on the reference map, across all species:
NAD+; NADP+; R-S-Glutathione; 6-Mercaptopurine; 5-Fluorodeoxyuridine monophosphate; 6-Thioinosine-5'-monophosphate; Hydrazine; Fluoroacetate; Azathioprine; Isoniazid; Isonicotinic acid; Acetylhydrazine; N-Acetylisoniazid; Thioguanine; 5-FU; SN-38; SN38 glucuronide; 5-Fluorodeoxyuridine; Capecitabine; Tegafur; 5'-Deoxy-5-fluorouridine; Carmofur; APC; NPC; 6-Thiourate; 6-Methylmercaptopurine; 6-Methylthiopurine 5'-monophosphate ribonucleotide; 6-Mercaptopurine ribonucleoside 5'-diphosphate; 6-Mercaptopurine ribonucleoside triphosphate; 6-Thioxanthine 5'-monophosphate; 6-Thioguanosine monophosphate; 6-Methylthioguanosine monophosphate; 1-Methyl-4-nitroimidazole; N,N'-Diacetylhydrazine; Isonicotinylglycine; Isoniazid pyruvate; Isoniazid alpha-ketoglutaric acid; 5,6-Dihydro-5-fluorouracil; alpha-Fluoro-beta-ureidopropionic acid; alpha-Fluoro-beta-alanine; 5-Fluorouridine; 5-Fluorouridine monophosphate; 5'-Deoxy-5-fluorocytidine; Irinotecan; 5-Fluorouridine diphosphate; 5-Fluorouridine triphosphate; 5-Fluorodeoxyuridine diphosphate; 5-Fluorodeoxyuridine triphosphate; Isonicotinoyl radical; Hepatotoxins; Isonicotinoyl-NAD adduct; Isonicotinoyl-NADP adduct
